Aromatic Compounds Degradation, B Ketoadipate pathway in an organism or community that the file does not name
Subsystem of SRR9275203.asm1 (Gibbons-Lab/2021_microbiome_course_data), a genome-scale metabolic model of an organism or community that the file does not name. It holds 4 reactions and 1 gene.
The model file names no subsystems; reactions are grouped by the subsystem or pathway that their identifiers have in BiGG, VMH, KEGG or MetaCyc, so a group may be only a fragment of its pathway.

- 5-Oxo-4,5-dihydrofuran-2-acetate + H2O -> 3-Oxoadipate + H+ in the cytosol. 3-oxoadipate enol-lactone hydrolase (EC 3.1.1.24), no gene assigned.
- 3-Oxoadipate + Succinyl-CoA -> 3-Oxoadipyl-CoA + Succinate in the cytosol. 3-oxoadipate CoA-transferase (EC 2.8.3.6), no gene assigned.
- 3,4-Dihydroxybenzoate + O2 -> Cis,cis-Butadiene-1,2,4-tricarboxylate + 2 H+ in the cytosol. Protocatechuate 3 4 dioxygenase (EC 1.13.11.3), no gene assigned.
- Cis,cis-Butadiene-1,2,4-tricarboxylate + H+ -> 4-Carboxymuconolactone in the cytosol. 3 carboxy cis cis muconate cycloisomerase (EC 5.5.1.2), encoded by k141_38_115.